EMBL GEMs Actinomyces polynesiensis MS2: Pyrimidine metabolism
Organism: Actinomyces polynesiensis MS2
3 reactions and 2 genes.
The model file names no subsystems; reactions are grouped by the subsystem or pathway that their identifiers have in BiGG, VMH, KEGG or MetaCyc, so a group may be only a fragment of its pathway.

reaction | equation | compartment | EC | gene rule | PMID
DCTPD2: DCTP deaminase | CTP + H+ + H2O → Ammonium + UTP | cytosol | 3.5.4.13 | WP_043535718.1 | -
ITCY: ITP:cytidine 5'-phosphotransferase | Cytidine + ITP → CMP + H+ + IDP | cytosol | 2.7.1.48 | WP_082031321.1 | -
URIK3: Uridine kinase (ITP:Uridine) | ITP + Uridine → H+ + IDP + UMP | cytosol | 2.7.1.48 | WP_082031321.1 | -